One subsystem of ML_bin_5_pep (JianfengLiu1/Biohydrogen_GEMs_iMeta), a genome-scale metabolic model of an organism or community that the file does not name: 14 reactions and 5 genes.
The model file names no subsystems; reactions are grouped by the subsystem or pathway that their identifiers have in BiGG, VMH, KEGG or MetaCyc, so a group may be only a fragment of its pathway.

- Chloramphenicol [periplasm] + H+ [periplasm] -> Chloramphenicol [extracellular space] + H+ [cytosol]. Chloramphenicol transport via TolC system, encoded by (ML_bin_5_GM001772 and ML_bin_5_GM001773) or (ML_bin_5_GM002086 and ML_bin_5_GM002087) or (ML_bin_5_GM001772 and ML_bin_5_GM001773 and ML_bin_5_GM001774). MetaNetX MNXR96809.
- Carbon monoxide [extracellular space] <-> Carbon monoxide [periplasm]. Co transport via diffusion (extracellular to periplasm), spontaneous (no gene). MetaNetX MNXR96863.
- Doxorubicin [periplasm] + H+ [periplasm] -> Doxorubicin [extracellular space] + H+ [cytosol]. Doxorubicin transport via TolC system, encoded by ML_bin_5_GM001772 and ML_bin_5_GM001773. MetaNetX MNXR97761.
- Fusidic acid [periplasm] + H+ [periplasm] -> Fusidic acid [extracellular space] + H+ [cytosol]. Fusidic acid transport via TolC system, encoded by ML_bin_5_GM001772 and ML_bin_5_GM001773. MetaNetX MNXR99718.
- H+ [periplasm] + Tetracycline [periplasm] -> H+ [cytosol] + Tetracycline [extracellular space]. Tetracycline transport via TolC system, encoded by (ML_bin_5_GM001772 and ML_bin_5_GM001773) or (ML_bin_5_GM002086 and ML_bin_5_GM002087) or (ML_bin_5_GM001772 and ML_bin_5_GM001773 and ML_bin_5_GM001774). MetaNetX MNXR104977.
- Novobiocin [extracellular space] <-> Novobiocin [periplasm]. Novobiocin transport via diffusion (extracellular to periplasm), spontaneous (no gene). Rhea 35175, 35176; MetaNetX MNXR102008.
- H+ [periplasm] + Novobiocin [periplasm] -> H+ [cytosol] + Novobiocin [extracellular space]. Novobiocin transport via TolC system, encoded by ML_bin_5_GM001772 and ML_bin_5_GM001773. MetaNetX MNXR102009.
Boundary reactions, extracellular space, both ways: 2,5-diketo-D-gluconate; Ampicillin; M-Xylene; Nitrogen; P-methyltoluene; Toluene.
Boundary reactions, periplasm, both ways: Flavin adenine dinucleotide oxidized.

Subsystem: Transport, Outer Membrane